One subsystem of AGORA2 Escherichia coli EC4402, a genome-scale metabolic model of Escherichia coli EC4402, version 2.01: 8 reactions and 7 genes.

1. (S)-3-Hydroxybutanoyl-coa[c] 3-epimerase, EC 5.1.2.3
   (S)-3-hydroxybutanoyl-CoA(4-) <=> (R)-3-hydroxybutanoyl-CoA(4-)  (cytosol)
   Genes: (ECEC4402_RS17140 or ECEC4402_RS25835) or (ECEC4402_RS25835 or ECEC4402_RS17140)

2. Acetyl-CoA:acetoacetyl-CoA transferase, reversible, EC 2.8.3.8
   Acetoacetyl-CoA + Acetate <=> Acetoacetate + Acetyl-CoA  (cytosol)
   Genes: ECEC4402_RS12595 and ECEC4402_RS12595

3. Acetyl-CoA:butyrate-CoA transferase, reversible, EC 2.8.3.8
   Acetate + Butanoyl-CoA <=> Acetyl-CoA + Butyrate  (cytosol)
   Genes: ECEC4402_RS12595 and ECEC4402_RS12595

4. glutaryl-CoA dehydrogenase, EC 1.3.8.6
   FAD + glutaryl-CoA(5-) + H+ => crotonoyl-CoA(4-) + CO2 + FADH2  (cytosol)

5. acyl-CoA dehydrogenase (butanoyl-CoA), EC 1.3.8.1
   crotonoyl-CoA(4-) + H+ + NADH <=> Butanoyl-CoA + NAD+  (cytosol)
   Genes: ECEC4402_RS01975

6. malate decarboxylating oxidoreductase (decarboxylating), EC 1.1.1.83
   D-Malate + NAD+ => CO2 + NADH + Pyruvate  (cytosol)
   Genes: ECEC4402_RS13170 and ECEC4402_RS13170

7. succinate-semialdehyde dehydrogenase (NAD), reversible, EC 1.2.1.16, 1.2.1.24
   H2O + NAD+ + Succinic semialdehyde <=> 2 H+ + NADH + Succinate  (cytosol)
   Genes: ECEC4402_RS11365

8. succinate-semialdehyde dehydrogenase (NADP), reversible, EC 1.2.1.16
   H2O + NADP+ + Succinic semialdehyde <=> 2 H+ + NADPH + Succinate  (cytosol)
   Genes: ECEC4402_RS19115

Genes: ECEC4402_RS17140, ECEC4402_RS25835, ECEC4402_RS12595, ECEC4402_RS01975, ECEC4402_RS13170, ECEC4402_RS11365, ECEC4402_RS19115

Subsystem: Butanoate metabolism